A KEGG organism pathway
Organism: Mycolicibacterium insubricum (Prokaryotes > Bacteria > Actinomycetota > Mycolicibacterium) (part 1 of 3)
The steps and any description are KEGG's general ones. This genome's genes are matched to them by orthology.

## Reaction sequence 1
1. Pyruvate <=> (S)-2-Acetolactate. (S)-2-Acetolactate + CO2 <=> 2 Pyruvate (R00226, EC 2.2.1.6). Catalysed by acetolactate synthase I/II/III large subunit: ilvB (MINS_19800), ilvX (MINS_43010); acetolactate synthase I/III small subunit: ilvH (MINS_19810).
2. (S)-2-Acetolactate <=> 3-Hydroxy-3-methyl-2-oxobutanoic acid (R05071, EC 1.1.1.86). Catalysed by ketol-acid reductoisomerase: ilvC (MINS_19820).
3. 3-Hydroxy-3-methyl-2-oxobutanoic acid <=> (R)-2,3-Dihydroxy-3-methylbutanoate. (R)-2,3-Dihydroxy-3-methylbutanoate + NADP+ <=> 3-Hydroxy-3-methyl-2-oxobutanoic acid + NADPH + H+ (R04440, EC 1.1.1.86). Catalysed by ketol-acid reductoisomerase: ilvC.
Alternative to steps 2-3: (S)-2-Acetolactate => (R)-2,3-Dihydroxy-3-methylbutanoate. (R)-2,3-Dihydroxy-3-methylbutanoate + NADP+ <=> (S)-2-Acetolactate + NADPH + H+ (R04439, EC 1.1.1.86). Catalysed by ketol-acid reductoisomerase: ilvC.
4. (R)-2,3-Dihydroxy-3-methylbutanoate <=> 3-Methyl-2-oxobutanoic acid. (R)-2,3-Dihydroxy-3-methylbutanoate <=> 3-Methyl-2-oxobutanoic acid + H2O (R04441, EC 4.2.1.9). Catalysed by dihydroxy-acid dehydratase: ilvD (MINS_07830).
5. 3-Methyl-2-oxobutanoic acid <=> L-Valine. L-Valine + 2-Oxoglutarate <=> 3-Methyl-2-oxobutanoic acid + L-Glutamate (R01214, EC 2.6.1.42). Catalysed by branched-chain amino acid aminotransferase: ilvE (MINS_31840).
6. New starting compound: 2-Oxobutanoate <=> (S)-2-Aceto-2-hydroxybutanoate. Pyruvate + 2-Oxobutanoate <=> (S)-2-Aceto-2-hydroxybutanoate + CO2 (R08648, EC 2.2.1.6). Catalysed by acetolactate synthase I/II/III large subunit: ilvB, ilvX; acetolactate synthase I/III small subunit: ilvH.
7. (S)-2-Aceto-2-hydroxybutanoate <=> (R)-3-Hydroxy-3-methyl-2-oxopentanoate (R05069, EC 1.1.1.86). Catalysed by ketol-acid reductoisomerase: ilvC.
8. (R)-3-Hydroxy-3-methyl-2-oxopentanoate <=> (R)-2,3-Dihydroxy-3-methylpentanoate. (R)-2,3-Dihydroxy-3-methylpentanoate + NADP+ <=> (R)-3-Hydroxy-3-methyl-2-oxopentanoate + NADPH + H+ (R05068, EC 1.1.1.86). Catalysed by ketol-acid reductoisomerase: ilvC.
9. (R)-2,3-Dihydroxy-3-methylpentanoate <=> (S)-3-Methyl-2-oxopentanoic acid. (R)-2,3-Dihydroxy-3-methylpentanoate <=> (S)-3-Methyl-2-oxopentanoic acid + H2O (R05070, EC 4.2.1.9). Catalysed by dihydroxy-acid dehydratase: ilvD.
10. (S)-3-Methyl-2-oxopentanoic acid <=> L-Isoleucine. L-Isoleucine + 2-Oxoglutarate <=> (S)-3-Methyl-2-oxopentanoic acid + L-Glutamate (R02199, EC 2.6.1.42). Catalysed by branched-chain amino acid aminotransferase: ilvE.

## Reaction sequence 2
1. 5-Phospho-alpha-D-ribose 1-diphosphate <=> 1-(5-Phospho-D-ribosyl)-ATP. 1-(5-Phospho-D-ribosyl)-ATP + Diphosphate <=> ATP + 5-Phospho-alpha-D-ribose 1-diphosphate (R01071, EC 2.4.2.17). Catalysed by ATP phosphoribosyltransferase: hisG (MINS_30410).
2. 1-(5-Phospho-D-ribosyl)-ATP <=> Phosphoribosyl-AMP. 1-(5-Phospho-D-ribosyl)-ATP + H2O <=> Phosphoribosyl-AMP + Diphosphate (R04035, EC 3.6.1.31). Catalysed by phosphoribosyl-ATP pyrophosphohydrolase: hisE (MINS_30420).
3. Phosphoribosyl-AMP <=> 5-(5-Phospho-D-ribosylaminoformimino)-1-(5-phosphoribosyl)-imidazole-4-carboxamide. Phosphoribosyl-AMP + H2O <=> 5-(5-Phospho-D-ribosylaminoformimino)-1-(5-phosphoribosyl)-imidazole-4-carboxamide (R04037, EC 3.5.4.19). Catalysed by phosphoribosyl-AMP cyclohydrolase: hisI (MINS_25220).
4. 5-(5-Phospho-D-ribosylaminoformimino)-1-(5-phosphoribosyl)-imidazole-4-carboxamide <=> N-(5'-Phospho-D-1'-ribulosylformimino)-5-amino-1-(5''-phospho-D-ribosyl)-4-imidazolecarboxamide (R04640, EC 5.3.1.16). Catalysed by phosphoribosyl isomerase A: priA_2 (MINS_25190).
5. N-(5'-Phospho-D-1'-ribulosylformimino)-5-amino-1-(5''-phospho-D-ribosyl)-4-imidazolecarboxamide <=> D-erythro-1-(Imidazol-4-yl)glycerol 3-phosphate. N-(5'-Phospho-D-1'-ribulosylformimino)-5-amino-1-(5''-phospho-D-ribosyl)-4-imidazolecarboxamide + L-Glutamine <=> D-erythro-1-(Imidazol-4-yl)glycerol 3-phosphate + 1-(5'-Phosphoribosyl)-5-amino-4-imidazolecarboxamide + L-Glutamate (R04558, EC 4.3.2.10). Catalysed by imidazole glycerol-phosphate synthase subunit HisF: hisF (MINS_25210); imidazole glycerol-phosphate synthase subunit HisH: hisH (MINS_25180).
6. D-erythro-1-(Imidazol-4-yl)glycerol 3-phosphate <=> 3-(Imidazol-4-yl)-2-oxopropyl phosphate. D-erythro-1-(Imidazol-4-yl)glycerol 3-phosphate <=> 3-(Imidazol-4-yl)-2-oxopropyl phosphate + H2O (R03457, EC 4.2.1.19). Catalysed by imidazoleglycerol-phosphate dehydratase: hisB (MINS_25170).
7. 3-(Imidazol-4-yl)-2-oxopropyl phosphate <=> L-Histidinol phosphate. L-Histidinol phosphate + 2-Oxoglutarate <=> 3-(Imidazol-4-yl)-2-oxopropyl phosphate + L-Glutamate (R03243, EC 2.6.1.9). Catalysed by histidinol-phosphate aminotransferase: pat (MINS_04000), hisC (MINS_25160), MINS_32140.
8. L-Histidinol phosphate <=> L-Histidinol. L-Histidinol phosphate + H2O <=> L-Histidinol + Orthophosphate (R03013, EC 3.1.3.15). Catalysed by histidinol-phosphatase: MINS_18480.
9. L-Histidinol <=> L-Histidinal. L-Histidinol + NAD+ <=> L-Histidinal + NADH + H+ (R03012, EC 1.1.1.23). Catalysed by histidinol dehydrogenase: hisD (MINS_25150).
10. L-Histidinal <=> L-Histidine. L-Histidinal + H2O + NAD+ <=> L-Histidine + NADH + H+ (R01163, EC 1.1.1.23). Catalysed by histidinol dehydrogenase: hisD.

## Reaction sequence 3
1. L-Glutamyl-tRNA(Glu) <=> (S)-4-Amino-5-oxopentanoate. L-Glutamyl-tRNA(Glu) + NADPH + H+ <=> (S)-4-Amino-5-oxopentanoate + tRNA(Glu) + NADP+ (R04109, EC 1.2.1.70). Catalysed by glutamyl-tRNA reductase: hemA (MINS_11280).
2. (S)-4-Amino-5-oxopentanoate <=> 5-Aminolevulinate. 5-Aminolevulinate <=> (S)-4-Amino-5-oxopentanoate (R02272, EC 5.4.3.8). Catalysed by glutamate-1-semialdehyde 2,1-aminomutase: hemL (MINS_11430).
3. 5-Aminolevulinate <=> Porphobilinogen. 2 5-Aminolevulinate <=> Porphobilinogen + 2 H2O (R00036, EC 4.2.1.24). Catalysed by porphobilinogen synthase: hemB (MINS_11310).
4. Porphobilinogen <=> Hydroxymethylbilane. 4 Porphobilinogen + H2O <=> Hydroxymethylbilane + 4 Ammonia (R00084, EC 2.5.1.61). Catalysed by hydroxymethylbilane synthase: hemC (MINS_11290).
5. Hydroxymethylbilane <=> Uroporphyrinogen III. Hydroxymethylbilane <=> Uroporphyrinogen III + H2O (R03165, EC 4.2.1.75). Catalysed by uroporphyrinogen-III synthase: MINS_08080; uroporphyrinogen III methyltransferase / synthase: hemD (MINS_11300).
6. Uroporphyrinogen III <=> Precorrin 2. 2 S-Adenosyl-L-methionine + Uroporphyrinogen III <=> 2 S-Adenosyl-L-homocysteine + Precorrin 2 (R03194, EC 2.1.1.107). Catalysed by uroporphyrin-III C-methyltransferase / precorrin-2 dehydrogenase / sirohydrochlorin ferrochelatase: cysG (MINS_21220); uroporphyrinogen III methyltransferase / synthase: hemD.
7. Precorrin 2 <=> Sirohydrochlorin. Precorrin 2 + NAD+ <=> Sirohydrochlorin + NADH + H+ (R03947, EC 1.3.1.76). Catalysed by uroporphyrin-III C-methyltransferase / precorrin-2 dehydrogenase / sirohydrochlorin ferrochelatase: cysG.
8. Sirohydrochlorin <=> Siroheme. Siroheme + 2 H+ <=> Fe2+ + Sirohydrochlorin (R02864, EC 4.99.1.4). Catalysed by uroporphyrin-III C-methyltransferase / precorrin-2 dehydrogenase / sirohydrochlorin ferrochelatase: cysG.

## Reaction sequence 4
1. Phosphoenolpyruvate + D-Erythrose 4-phosphate <=> 2-Dehydro-3-deoxy-D-arabino-heptonate 7-phosphate. Phosphoenolpyruvate + D-Erythrose 4-phosphate + H2O <=> 2-Dehydro-3-deoxy-D-arabino-heptonate 7-phosphate + Orthophosphate (R01826, EC 2.5.1.54). Catalysed by 3-deoxy-7-phosphoheptulonate synthase: aroG (MINS_31240).
2. 2-Dehydro-3-deoxy-D-arabino-heptonate 7-phosphate <=> 3-Dehydroquinate. 2-Dehydro-3-deoxy-D-arabino-heptonate 7-phosphate <=> 3-Dehydroquinate + Orthophosphate (R03083, EC 4.2.3.4). Catalysed by 3-dehydroquinate synthase: aroB (MINS_23710).
3. 3-Dehydroquinate <=> 3-Dehydroshikimate. 3-Dehydroquinate <=> 3-Dehydroshikimate + H2O (R03084, EC 4.2.1.10). Catalysed by 3-dehydroquinate dehydratase II: aroQ (MINS_16460).
4. 3-Dehydroshikimate <=> Shikimate. Shikimate + NADP+ <=> 3-Dehydroshikimate + NADPH + H+ (R02413, EC 1.1.1.25). Catalysed by shikimate dehydrogenase: MINS_39590.
5. Shikimate <=> Shikimate 3-phosphate. ATP + Shikimate <=> ADP + Shikimate 3-phosphate (R02412, EC 2.7.1.71). Catalysed by shikimate kinase: MINS_23700.
6. Shikimate 3-phosphate <=> 5-O-(1-Carboxyvinyl)-3-phosphoshikimate. Phosphoenolpyruvate + Shikimate 3-phosphate <=> Orthophosphate + 5-O-(1-Carboxyvinyl)-3-phosphoshikimate (R03460, EC 2.5.1.19). Catalysed by 3-phosphoshikimate 1-carboxyvinyltransferase: aroA (MINS_16280).
7. 5-O-(1-Carboxyvinyl)-3-phosphoshikimate <=> Chorismate. 5-O-(1-Carboxyvinyl)-3-phosphoshikimate <=> Chorismate + Orthophosphate (R01714, EC 4.2.3.5). Catalysed by chorismate synthase: aroC (MINS_23690).

## Reaction sequence 5
1. Acetyl-CoA + Oxaloacetate <=> Citrate. Citrate + CoA <=> Acetyl-CoA + H2O + Oxaloacetate (R00351, EC 2.3.3.1, 2.3.3.5). Catalysed by citrate synthase: gltA (MINS_40590); 2-methylcitrate synthase: gltA1 (MINS_21400).
2. Citrate <=> cis-Aconitate. Citrate <=> cis-Aconitate + H2O (R01325, EC 4.2.1.3). Catalysed by aconitate hydratase A / 2-methylisocitrate dehydratase: MINS_24540.
3. cis-Aconitate <=> Isocitrate. Isocitrate <=> cis-Aconitate + H2O (R01900, EC 4.2.1.3). Catalysed by aconitate hydratase A / 2-methylisocitrate dehydratase: MINS_24540.
4. Isocitrate <=> Glyoxylate. Isocitrate <=> Succinate + Glyoxylate (R00479, EC 4.1.3.1). Catalysed by isocitrate/methylisocitrate lyase: aceA (MINS_10900).
5. Acetyl-CoA + Glyoxylate <=> (S)-Malate. (S)-Malate + CoA <=> Acetyl-CoA + H2O + Glyoxylate (R00472, EC 2.3.3.9). Catalysed by malate synthase: glcB (MINS_28210).
6. (S)-Malate <=> Oxaloacetate. (S)-Malate + NAD+ <=> Oxaloacetate + NADH + H+ (R00342, EC 1.1.1.37). Catalysed by malate dehydrogenase: mdh (MINS_15760).

## Reaction sequence 6
1. L-Aspartate <=> 4-Phospho-L-aspartate. ATP + L-Aspartate <=> ADP + 4-Phospho-L-aspartate (R00480, EC 2.7.2.4). Catalysed by aspartate kinase: ask (MINS_02990).
2. 4-Phospho-L-aspartate <=> L-Aspartate 4-semialdehyde. L-Aspartate 4-semialdehyde + Orthophosphate + NADP+ <=> 4-Phospho-L-aspartate + NADPH + H+ (R02291, EC 1.2.1.11). Catalysed by aspartate-semialdehyde dehydrogenase: asd (MINS_02980).
3. L-Aspartate 4-semialdehyde <=> L-Homoserine. L-Homoserine + NAD+ <=> L-Aspartate 4-semialdehyde + NADH + H+ (R01773, EC 1.1.1.3). Catalysed by homoserine dehydrogenase: MINS_36670. Alternatively: L-Homoserine + NADP+ <=> L-Aspartate 4-semialdehyde + NADPH + H+ (R01775, EC 1.1.1.3). Catalysed by homoserine dehydrogenase: MINS_36670.
4. L-Homoserine <=> O-Phospho-L-homoserine. ATP + L-Homoserine <=> ADP + O-Phospho-L-homoserine (R01771, EC 2.7.1.39). Catalysed by homoserine kinase: thrB (MINS_36650).
5. O-Phospho-L-homoserine <=> L-Threonine. O-Phospho-L-homoserine + H2O <=> L-Threonine + Orthophosphate (R01466, EC 4.2.3.1). Catalysed by threonine synthase: thrC (MINS_36660).

## Reaction sequence 7
1. 3-Methyl-2-oxobutanoic acid + Acetyl-CoA <=> alpha-Isopropylmalate. alpha-Isopropylmalate + CoA <=> Acetyl-CoA + 3-Methyl-2-oxobutanoic acid + H2O (R01213, EC 2.3.3.13). Catalysed by 2-isopropylmalate synthase: leuA (MINS_03020).
2. alpha-Isopropylmalate <=> (2R,3S)-3-Isopropylmalate. alpha-Isopropylmalate <=> 2-Isopropylmaleate + H2O (R03968, EC 4.2.1.33). Catalysed by 3-isopropylmalate/(R)-2-methylmalate dehydratase large subunit: leuC (MINS_19970); 3-isopropylmalate/(R)-2-methylmalate dehydratase small subunit: leuD (MINS_19980). Then: (2R,3S)-3-Isopropylmalate <=> 2-Isopropylmaleate + H2O (R04001, EC 4.2.1.33). Catalysed by 3-isopropylmalate/(R)-2-methylmalate dehydratase large subunit: leuC; 3-isopropylmalate/(R)-2-methylmalate dehydratase small subunit: leuD.
3. (2R,3S)-3-Isopropylmalate => 4-Methyl-2-oxopentanoate. (2R,3S)-3-Isopropylmalate + NAD+ <=> (2S)-2-Isopropyl-3-oxosuccinate + NADH + H+ (R04426, EC 1.1.1.85). Catalysed by 3-isopropylmalate dehydrogenase: leuB (MINS_19850). Then: 4-Methyl-2-oxopentanoate + CO2 <=> (2S)-2-Isopropyl-3-oxosuccinate (R01652). Non-enzymatic.

## Reaction sequence 8
1. D-Glucose 1-phosphate <=> dTDP-glucose. dTTP + D-Glucose 1-phosphate <=> Diphosphate + dTDP-glucose (R02328, EC 2.7.7.24). Catalysed by glucose-1-phosphate thymidylyltransferase: MINS_09280.
2. dTDP-glucose <=> dTDP-4-oxo-6-deoxy-D-glucose. dTDP-glucose <=> dTDP-4-oxo-6-deoxy-D-glucose + H2O (R06513, EC 4.2.1.46). Catalysed by dTDP-glucose 4,6-dehydratase: rmlB (MINS_14350).
3. dTDP-4-oxo-6-deoxy-D-glucose <=> dTDP-4-dehydro-beta-L-rhamnose (R06514, EC 5.1.3.13). Catalysed by dTDP-4-dehydrorhamnose 3,5-epimerase: rmlC (MINS_14340).
4. dTDP-4-dehydro-beta-L-rhamnose <=> dTDP-L-rhamnose. dTDP-L-rhamnose + NADP+ <=> dTDP-4-dehydro-beta-L-rhamnose + NADPH + H+ (R02777, EC 1.1.1.133). Catalysed by dTDP-4-dehydrorhamnose reductase: rmlD (MINS_15930).

## Reaction sequence 9
1. L-Serine <=> O-Acetyl-L-serine. L-Serine + Acetyl-CoA <=> O-Acetyl-L-serine + CoA (R00586, EC 2.3.1.30). Catalysed by serine O-acetyltransferase: MINS_33330.
2. O-Acetyl-L-serine + Hydrogen sulfide <=> L-Cysteine. O-Acetyl-L-serine + Hydrogen sulfide <=> L-Cysteine + Acetate (R00897, EC 2.5.1.47). Catalysed by cysteine synthase: MINS_33320.

## Reaction sequence 10 (genes listed for only part of it)
1. L-Glutamate <=> L-Glutamyl-tRNA(Glu). tRNA(Glu) + L-Glutamate + ATP <=> L-Glutamyl-tRNA(Glu) + Diphosphate + AMP (R05578, EC 6.1.1.17). Catalysed by glutamyl-tRNA synthetase: gltX_1 (MINS_03470), gltX_2 (MINS_19930).
2. L-Glutamyl-tRNA(Glu) <=> (S)-4-Amino-5-oxopentanoate. Reaction R04109 (hemA), as in step 1 of reaction sequence 3.
3. (S)-4-Amino-5-oxopentanoate <=> 5-Aminolevulinate. Reaction R02272 (hemL), as in step 2 of reaction sequence 3.
4. 5-Aminolevulinate <=> Porphobilinogen. Reaction R00036 (hemB), as in step 3 of reaction sequence 3.
5. Porphobilinogen <=> Hydroxymethylbilane. Reaction R00084 (hemC), as in step 4 of reaction sequence 3.
6. Hydroxymethylbilane <=> Uroporphyrinogen III. Reaction R03165 (MINS_08080, hemD), as in step 5 of reaction sequence 3.
7. Uroporphyrinogen III <=> Coproporphyrinogen III. Uroporphyrinogen III <=> Coproporphyrinogen III + 4 CO2 (R03197, EC 4.1.1.37). Catalysed by uroporphyrinogen decarboxylase: hemE (MINS_22830).
8. Coproporphyrinogen III <=> Protoporphyrinogen IX. Reaction R03220 or R06895. No gene is listed for this step.
9. Protoporphyrinogen IX <=> Protoporphyrin. Protoporphyrinogen IX + 3 Oxygen <=> Protoporphyrin + 3 Hydrogen peroxide (R03222, EC 1.3.3.4). Catalysed by protoporphyrinogen/coproporphyrinogen III oxidase: hemG (MINS_22840), MINS_30830.
10. Protoporphyrin <=> Heme. Protoporphyrin + Fe2+ <=> Heme + 2 H+ (R00310, EC 4.98.1.1). Catalysed by protoporphyrin/coproporphyrin ferrochelatase: hemH (MINS_24630).

## Reaction sequence 11 (genes listed for only part of it)
1. GTP <=> 2,5-Diamino-6-(5-phospho-D-ribosylamino)pyrimidin-4(3H)-one. GTP + 4 H2O <=> Formate + 2,5-Diamino-6-(5-phospho-D-ribosylamino)pyrimidin-4(3H)-one + 2 Orthophosphate (R00425, EC 3.5.4.25). Catalysed by 3,4-dihydroxy 2-butanone 4-phosphate synthase / GTP cyclohydrolase II: ribAB (MINS_24090).
2. 2,5-Diamino-6-(5-phospho-D-ribosylamino)pyrimidin-4(3H)-one <=> 5-Amino-6-(5'-phosphoribosylamino)uracil. 2,5-Diamino-6-(5-phospho-D-ribosylamino)pyrimidin-4(3H)-one + H2O <=> 5-Amino-6-(5'-phosphoribosylamino)uracil + Ammonia (R03459, EC 3.5.4.26). Catalysed by diaminohydroxyphosphoribosylaminopyrimidine deaminase / 5-amino-6-(5-phosphoribosylamino)uracil reductase: ribD_2 (MINS_24050).
3. 5-Amino-6-(5'-phosphoribosylamino)uracil <=> 5-Amino-6-(5'-phospho-D-ribitylamino)uracil. 5-Amino-6-(5'-phospho-D-ribitylamino)uracil + NADP+ <=> 5-Amino-6-(5'-phosphoribosylamino)uracil + NADPH + H+ (R03458, EC 1.1.1.193). Catalysed by diaminohydroxyphosphoribosylaminopyrimidine deaminase / 5-amino-6-(5-phosphoribosylamino)uracil reductase: ribD_2.
4. 5-Amino-6-(5'-phospho-D-ribitylamino)uracil <=> 5-Amino-6-(1-D-ribitylamino)uracil. Reaction R07280. No gene is listed for this step.
5. New starting compound: D-Ribulose 5-phosphate <=> L-3,4-Dihydroxybutan-2-one 4-phosphate. D-Ribulose 5-phosphate <=> L-3,4-Dihydroxybutan-2-one 4-phosphate + Formate (R07281, EC 4.1.99.12). Catalysed by 3,4-dihydroxy 2-butanone 4-phosphate synthase / GTP cyclohydrolase II: ribAB.
6. 5-Amino-6-(1-D-ribitylamino)uracil + L-3,4-Dihydroxybutan-2-one 4-phosphate <=> 6,7-Dimethyl-8-(D-ribityl)lumazine. 5-Amino-6-(1-D-ribitylamino)uracil + L-3,4-Dihydroxybutan-2-one 4-phosphate <=> 6,7-Dimethyl-8-(D-ribityl)lumazine + 2 H2O + Orthophosphate (R04457, EC 2.5.1.78). Catalysed by 6,7-dimethyl-8-ribityllumazine synthase: ribE_2 (MINS_24100).
7. 6,7-Dimethyl-8-(D-ribityl)lumazine <=> Riboflavin. 2 6,7-Dimethyl-8-(D-ribityl)lumazine <=> Riboflavin + 5-Amino-6-(1-D-ribitylamino)uracil (R00066, EC 2.5.1.9). Catalysed by riboflavin synthase: ribE_1 (MINS_24080).
8. Riboflavin <=> FMN. ATP + Riboflavin <=> ADP + FMN (R00549, EC 2.7.1.26). Catalysed by riboflavin kinase / FMN adenylyltransferase: ribF (MINS_21700).
9. FMN <=> FAD. ATP + FMN <=> Diphosphate + FAD (R00161, EC 2.7.7.2). Catalysed by riboflavin kinase / FMN adenylyltransferase: ribF.

## Reaction sequence 12 (genes listed for only part of it)
1. Chorismate <=> Isochorismate (R01717, EC 5.4.4.2). Catalysed by isochorismate synthase: MINS_16490.
2. Isochorismate <=> 2-Succinyl-5-enolpyruvyl-6-hydroxy-3-cyclohexene-1-carboxylate. Isochorismate + 2-Oxoglutarate <=> 2-Succinyl-5-enolpyruvyl-6-hydroxy-3-cyclohexene-1-carboxylate + CO2 (R08165, EC 2.2.1.9). Catalysed by 2-succinyl-5-enolpyruvyl-6-hydroxy-3-cyclohexene-1-carboxylate synthase: menD (MINS_11740).
3. 2-Succinyl-5-enolpyruvyl-6-hydroxy-3-cyclohexene-1-carboxylate <=> (1R,6R)-6-Hydroxy-2-succinylcyclohexa-2,4-diene-1-carboxylate. Reaction R08166. No gene is listed for this step.
4. (1R,6R)-6-Hydroxy-2-succinylcyclohexa-2,4-diene-1-carboxylate <=> 2-Succinylbenzoate. 2-Succinylbenzoate + H2O <=> (1R,6R)-6-Hydroxy-2-succinylcyclohexa-2,4-diene-1-carboxylate (R04031, EC 4.2.1.113). Catalysed by o-succinylbenzoate synthase: menC_1 (MINS_11720), menC_2 (MINS_27620).
5. 2-Succinylbenzoate <=> 2-Succinylbenzoyl-CoA. ATP + 2-Succinylbenzoate + CoA <=> AMP + Diphosphate + 2-Succinylbenzoyl-CoA (R04030, EC 6.2.1.26). Catalysed by o-succinylbenzoate---CoA ligase: MINS_11580.
6. 2-Succinylbenzoyl-CoA <=> 1,4-Dihydroxy-2-naphthoyl-CoA. 2-Succinylbenzoyl-CoA <=> 1,4-Dihydroxy-2-naphthoyl-CoA + H2O (R07263, EC 4.1.3.36). Catalysed by naphthoate synthase: menB (MINS_11650).
7. 1,4-Dihydroxy-2-naphthoyl-CoA <=> 1,4-Dihydroxy-2-naphthoate. 1,4-Dihydroxy-2-naphthoyl-CoA + H2O <=> 1,4-Dihydroxy-2-naphthoate + CoA (R07262, EC 3.1.2.28). Catalysed by 1,4-dihydroxy-2-naphthoyl-CoA hydrolase: MINS_28120.
8. 1,4-Dihydroxy-2-naphthoate + all-trans-Polyprenyl diphosphate <=> Demethylmenaquinol. all-trans-Polyprenyl diphosphate + 1,4-Dihydroxy-2-naphthoate <=> Demethylmenaquinol + Diphosphate + CO2 (R10757, EC 2.5.1.74). Catalysed by 1,4-dihydroxy-2-naphthoate polyprenyltransferase: menA (MINS_11520).
9. Demethylmenaquinol <=> Menaquinol. Demethylmenaquinol + S-Adenosyl-L-methionine <=> Menaquinol + S-Adenosyl-L-homocysteine (R09736, EC 2.1.1.163). Catalysed by demethylmenaquinone methyltransferase / 2-methoxy-6-polyprenyl-1,4-benzoquinol methylase: menG (MINS_11780).

## Reaction sequence 13 (genes listed for only part of it)
1. D-Glyceraldehyde 3-phosphate + Pyruvate <=> 1-Deoxy-D-xylulose 5-phosphate. Pyruvate + D-Glyceraldehyde 3-phosphate <=> 1-Deoxy-D-xylulose 5-phosphate + CO2 (R05636, EC 2.2.1.7). Catalysed by 1-deoxy-D-xylulose-5-phosphate synthase: dxs (MINS_22780).
2. 1-Deoxy-D-xylulose 5-phosphate <=> 2-C-Methyl-D-erythritol 4-phosphate. 2-C-Methyl-D-erythritol 4-phosphate + NADP+ <=> 1-Deoxy-D-xylulose 5-phosphate + NADPH + H+ (R05688, EC 1.1.1.267). Catalysed by 1-deoxy-D-xylulose-5-phosphate reductoisomerase: dxr (MINS_21050).
3. 2-C-Methyl-D-erythritol 4-phosphate <=> 4-(Cytidine 5'-diphospho)-2-C-methyl-D-erythritol. 2-C-Methyl-D-erythritol 4-phosphate + CTP <=> 4-(Cytidine 5'-diphospho)-2-C-methyl-D-erythritol + Diphosphate (R05633, EC 2.7.7.60). Catalysed by 2-C-methyl-D-erythritol 4-phosphate cytidylyltransferase: ispD (MINS_00870).
4. 4-(Cytidine 5'-diphospho)-2-C-methyl-D-erythritol <=> 2-Phospho-4-(cytidine 5'-diphospho)-2-C-methyl-D-erythritol. 4-(Cytidine 5'-diphospho)-2-C-methyl-D-erythritol + ATP <=> 2-Phospho-4-(cytidine 5'-diphospho)-2-C-methyl-D-erythritol + ADP (R05634, EC 2.7.1.148). Catalysed by 4-diphosphocytidyl-2-C-methyl-D-erythritol kinase: ispE (MINS_39390).
5. 2-Phospho-4-(cytidine 5'-diphospho)-2-C-methyl-D-erythritol <=> 2-C-Methyl-D-erythritol 2,4-cyclodiphosphate. 2-Phospho-4-(cytidine 5'-diphospho)-2-C-methyl-D-erythritol <=> 2-C-Methyl-D-erythritol 2,4-cyclodiphosphate + CMP (R05637, EC 4.6.1.12). Catalysed by 2-C-methyl-D-erythritol 2,4-cyclodiphosphate synthase: ispF (MINS_00860).
6. 2-C-Methyl-D-erythritol 2,4-cyclodiphosphate <=> 1-Hydroxy-2-methyl-2-butenyl 4-diphosphate. 2-C-Methyl-D-erythritol 2,4-cyclodiphosphate + 2 Reduced ferredoxin <=> 1-Hydroxy-2-methyl-2-butenyl 4-diphosphate + H2O + 2 Oxidized ferredoxin (R08689, EC 1.17.7.1). Catalysed by (E)-4-hydroxy-3-methylbut-2-enyl-diphosphate synthase: ispG (MINS_21070). Alternatively: 1-Hydroxy-2-methyl-2-butenyl 4-diphosphate + H2O + Oxidized flavodoxin <=> 2-C-Methyl-D-erythritol 2,4-cyclodiphosphate + Reduced flavodoxin (R10859, EC 1.17.7.3). Catalysed by (E)-4-hydroxy-3-methylbut-2-enyl-diphosphate synthase: ispG.
7. 1-Hydroxy-2-methyl-2-butenyl 4-diphosphate <=> Isopentenyl diphosphate. 1-Hydroxy-2-methyl-2-butenyl 4-diphosphate + 2 Reduced ferredoxin + 2 H+ <=> Isopentenyl diphosphate + 2 Oxidized ferredoxin + H2O (R05884, EC 1.17.7.4). Catalysed by 4-hydroxy-3-methylbut-2-en-1-yl diphosphate reductase: ispH (MINS_38380).
8. Isopentenyl diphosphate <=> Dimethylallyl diphosphate. Reaction R01123. No gene is listed for this step.

## Reaction sequence 14 (genes listed for only part of it)
1. L-Aspartate <=> 4-Phospho-L-aspartate. Reaction R00480 (ask), as in step 1 of reaction sequence 6.
2. 4-Phospho-L-aspartate <=> L-Aspartate 4-semialdehyde. Reaction R02291 (asd), as in step 2 of reaction sequence 6.
3. L-Aspartate 4-semialdehyde <=> (2S,4S)-4-Hydroxy-2,3,4,5-tetrahydrodipicolinate. L-Aspartate 4-semialdehyde + Pyruvate <=> (2S,4S)-4-Hydroxy-2,3,4,5-tetrahydrodipicolinate + H2O (R10147, EC 4.3.3.7). Catalysed by 4-hydroxy-tetrahydrodipicolinate synthase: MINS_11400, dapA (MINS_21940), MINS_42190.
4. (2S,4S)-4-Hydroxy-2,3,4,5-tetrahydrodipicolinate <=> 2,3,4,5-Tetrahydrodipicolinate. 2,3,4,5-Tetrahydrodipicolinate + NAD+ + H2O <=> (2S,4S)-4-Hydroxy-2,3,4,5-tetrahydrodipicolinate + NADH + H+ (R04198, EC 1.17.1.8). Catalysed by 4-hydroxy-tetrahydrodipicolinate reductase: dapB_2 (MINS_18910), dapB_4 (MINS_21810). Alternatively: 2,3,4,5-Tetrahydrodipicolinate + NADP+ + H2O <=> (2S,4S)-4-Hydroxy-2,3,4,5-tetrahydrodipicolinate + NADPH + H+ (R04199, EC 1.17.1.8). Catalysed by 4-hydroxy-tetrahydrodipicolinate reductase: dapB_2, dapB_4.
5. 2,3,4,5-Tetrahydrodipicolinate <=> LL-2,6-Diaminoheptanedioate. Reaction R07613. No gene is listed for this step.
6. LL-2,6-Diaminoheptanedioate <=> meso-2,6-Diaminoheptanedioate (R02735, EC 5.1.1.7). Catalysed by diaminopimelate epimerase: dapF (MINS_22260).
7. meso-2,6-Diaminoheptanedioate <=> L-Lysine. meso-2,6-Diaminoheptanedioate <=> L-Lysine + CO2 (R00451, EC 4.1.1.20). Catalysed by diaminopimelate decarboxylase: lysA (MINS_36680).

## Reaction sequence 15
1. Chorismate <=> Anthranilate. Chorismate + Ammonia <=> Anthranilate + Pyruvate + H2O (R00985, EC 4.1.3.27). Catalysed by anthranilate synthase component I: trpE (MINS_25290). Alternatively: Chorismate + L-Glutamine <=> Anthranilate + Pyruvate + L-Glutamate (R00986, EC 4.1.3.27). Catalysed by anthranilate synthase component I: trpE.
2. Anthranilate <=> N-(5-Phospho-D-ribosyl)anthranilate. N-(5-Phospho-D-ribosyl)anthranilate + Diphosphate <=> Anthranilate + 5-Phospho-alpha-D-ribose 1-diphosphate (R01073, EC 2.4.2.18). Catalysed by anthranilate phosphoribosyltransferase: trpD (MINS_31430).
3. N-(5-Phospho-D-ribosyl)anthranilate <=> 1-(2-Carboxyphenylamino)-1-deoxy-D-ribulose 5-phosphate (R03509, EC 5.3.1.24). Catalysed by phosphoribosyl isomerase A: priA_2.
4. 1-(2-Carboxyphenylamino)-1-deoxy-D-ribulose 5-phosphate <=> Indoleglycerol phosphate. 1-(2-Carboxyphenylamino)-1-deoxy-D-ribulose 5-phosphate <=> Indoleglycerol phosphate + CO2 + H2O (R03508, EC 4.1.1.48). Catalysed by indole-3-glycerol phosphate synthase: trpC (MINS_25310).
5. Indoleglycerol phosphate <=> L-Tryptophan. L-Serine + Indoleglycerol phosphate <=> L-Tryptophan + D-Glyceraldehyde 3-phosphate + H2O (R02722, EC 4.2.1.20). Catalysed by tryptophan synthase alpha chain: trpA (MINS_25330); tryptophan synthase beta chain: trpB (MINS_25320).

## Reaction sequence 16 (genes listed for only part of it)
1. D-Glucose 1-phosphate <=> ADP-glucose. ATP + D-Glucose 1-phosphate <=> Diphosphate + ADP-glucose (R00948, EC 2.7.7.27). Catalysed by glucose-1-phosphate adenylyltransferase: glgC (MINS_37470).
2. ADP-glucose <=> Amylose. Reaction R02421. No gene is listed for this step.
3. Amylose <=> Starch (R02110, EC 2.4.1.18). Catalysed by 1,4-alpha-glucan branching enzyme: glgB (MINS_36290); 1,4-alpha-glucan branching enzyme: MINS_19410.
4. Starch <=> Maltodextrin. Starch + n H2O <=> (n+1) Maltodextrin (R11261, EC 3.2.1.68). Catalysed by isoamylase: glgX_1 (MINS_07310), MINS_13750, glgX_2 (MINS_24980).
5. Maltodextrin <=> 1-alpha-D-[(1->4)-alpha-D-Glucosyl](n-1)-alpha-D-glucopyranoside (R01824, EC 5.4.99.15). Catalysed by (1->4)-alpha-D-glucan 1-alpha-D-glucosylmutase: treY (MINS_24970).
6. 1-alpha-D-[(1->4)-alpha-D-Glucosyl](n-1)-alpha-D-glucopyranoside <=> alpha,alpha-Trehalose. 1-alpha-D-[(1->4)-alpha-D-Glucosyl](n-1)-alpha-D-glucopyranoside + H2O <=> alpha,alpha-Trehalose + Maltodextrin (R11256, EC 3.2.1.141). Catalysed by maltooligosyltrehalose trehalohydrolase: treZ (MINS_24960).

## Reaction sequence 17 (genes listed for only part of it)
1. Ammonia <=> L-Glutamine. ATP + L-Glutamate + Ammonia <=> ADP + Orthophosphate + L-Glutamine (R00253, EC 6.3.1.2). Catalysed by glutamine synthetase: glnA_1 (MINS_31950), glnA_2 (MINS_32020).
2. L-Glutamine <=> Carbamoyl phosphate. 2 ATP + L-Glutamine + HCO3- + H2O <=> 2 ADP + Orthophosphate + L-Glutamate + Carbamoyl phosphate (R00575, EC 6.3.5.5). Catalysed by carbamoyl-phosphate synthase large subunit: carB (MINS_23860); carbamoyl-phosphate synthase small subunit: carA (MINS_23850).
3. Carbamoyl phosphate <=> L-Citrulline. Carbamoyl phosphate + L-Ornithine <=> Orthophosphate + L-Citrulline (R01398, EC 2.1.3.3). Catalysed by ornithine carbamoyltransferase: argF (MINS_29350).
4. L-Citrulline <=> N-(L-Arginino)succinate. ATP + L-Citrulline + L-Aspartate <=> AMP + Diphosphate + N-(L-Arginino)succinate (R01954, EC 6.3.4.5). Catalysed by argininosuccinate synthase: argG (MINS_29330).
5. N-(L-Arginino)succinate <=> L-Arginine. N-(L-Arginino)succinate <=> Fumarate + L-Arginine (R01086, EC 4.3.2.1). Catalysed by argininosuccinate lyase: argH (MINS_29320).
6. L-Arginine <=> CO2 + Ammonia. Reaction R13308. No gene is listed for this step.

## Reaction sequence 18 (genes listed for only part of it)
1. L-Valine <=> 3-Methyl-2-oxobutanoic acid. Reaction R01214 (ilvE), as in step 5 of reaction sequence 1.
2. 3-Methyl-2-oxobutanoic acid <=> 2-Dehydropantoate. 5,10-Methylenetetrahydrofolate + 3-Methyl-2-oxobutanoic acid + H2O <=> Tetrahydrofolate + 2-Dehydropantoate (R01226, EC 2.1.2.11). Catalysed by 3-methyl-2-oxobutanoate hydroxymethyltransferase: panB (MINS_32060).
3. 2-Dehydropantoate <=> (R)-Pantoate. Reaction R02472. No gene is listed for this step.
4. New starting compound: L-Aspartate <=> beta-Alanine. L-Aspartate <=> beta-Alanine + CO2 (R00489, EC 4.1.1.11, 4.1.1.15). Catalysed by aspartate 1-decarboxylase: panD (MINS_01130); glutamate decarboxylase: gadB (MINS_14740).
5. (R)-Pantoate + beta-Alanine <=> Pantothenate. ATP + (R)-Pantoate + beta-Alanine <=> AMP + Diphosphate + Pantothenate (R02473, EC 6.3.2.1). Catalysed by pantoate--beta-alanine ligase: panC (MINS_01140).

## Reaction sequence 19
1. Chorismate <=> Prephenate (R01715, EC 5.4.99.5). Catalysed by chorismate mutase: MINS_40080.
2. Prephenate <=> Phenylpyruvate. Prephenate <=> Phenylpyruvate + H2O + CO2 (R01373, EC 4.2.1.51). Catalysed by prephenate dehydratase: pheA (MINS_04730).
3. Phenylpyruvate <=> L-Phenylalanine. L-Phenylalanine + 2-Oxoglutarate <=> Phenylpyruvate + L-Glutamate (R00694, EC 2.6.1.9). Catalysed by histidinol-phosphate aminotransferase: pat, hisC, MINS_32140.

The pathway described above: Biosynthesis of secondary metabolites - Mycolicibacterium insubricum
KEGG pathway mij01110
Class: Pathway map
